Nucleotide salvage pathway in Leuconostoc mesenteroides subsp mesenteroides J18
Subsystem of AGORA2 Leuconostoc mesenteroides subsp mesenteroides J18, a genome-scale metabolic model of Leuconostoc mesenteroides subsp mesenteroides J18, version 2.01. It holds 5 reactions and 8 genes.
Reactions are grouped by the subsystem they have in other AGORA2 strains.

- Adenine + 5-Phospho-alpha-D-ribose 1-diphosphate => AMP + Diphosphate in the cytoplasm. Adenine Phosphoribosyltransferase (EC 2.4.2.7, 2.4.2.8), encoded by WP_011680153.1 or MI1_RS06670.
- Guanine + 5-Phospho-alpha-D-ribose 1-diphosphate => GMP + Diphosphate in the cytoplasm. Guanine Phosphoribosyltransferase (EC 2.4.2.22, 2.4.2.7, 2.4.2.8), encoded by MI1_RS06245 or MI1_RS01930.
- 5-Phospho-alpha-D-ribose 1-diphosphate + uracil => Diphosphate + UMP in the cytoplasm. uracil phosphoribosyltransferase (EC 2.4.2.9), encoded by (WP_002815112.1 or MI1_RS06160 or MI1_RS06500) and MI1_RS06160.
- Hypoxanthine + 5-Phospho-alpha-D-ribose 1-diphosphate => IMP + Diphosphate in the cytoplasm. Hypoxanthine Phosphoribosyltransferase (Hypoxanthine) (EC 2.4.2.8), encoded by MI1_RS06245 or MI1_RS01930.
- H2O + IMP <=> Hypoxanthine + alpha-D-Ribose 5-phosphate in the cytoplasm. 5-Inosinate phosphoribohydrolase, encoded by WP_014324491.1.

Genes: WP_011680153.1, MI1_RS06670, MI1_RS06245, MI1_RS01930, WP_014324491.1, WP_002815112.1, MI1_RS06160, MI1_RS06500